One subsystem of Published model iYL1228, a genome-scale metabolic model of Klebsiella pneumoniae subsp. pneumoniae MGH 78578: 4 reactions and 3 genes.
The model file names no subsystems; reactions are grouped by the subsystem or pathway that their identifiers have in BiGG, VMH, KEGG or MetaCyc, so a group may be only a fragment of its pathway.

1. benzoate transport (diffusion)
   Benzoate [extracellular] <=> Benzoate [cytoplasm]
   Genes: KPN_SPONT

2. citrate transport via sodium symport
   Citrate [extracellular] + Sodium [extracellular] => Citrate [cytoplasm] + Sodium [cytoplasm]
   Genes: KPN_00033

3. ethanolamine transport via diffusion (extracellular)
   Ethanolamine [extracellular] <=> Ethanolamine [cytoplasm]
   Genes: KPN_02768

4. inositol transport in via proton symport
   H+ [extracellular] + myo-Inositol [extracellular] <=> H+ [cytoplasm] + myo-Inositol [cytoplasm]

Genes: KPN_SPONT, KPN_00033, KPN_02768

Subsystem: Transport, extracellular